Pyruvate Metabolism in an organism or community that the file does not name
Subsystem of iJL208 with inactive CHTNDAe (jclachance/iJL208), a genome-scale metabolic model of an organism or community that the file does not name. It holds 3 reactions and 3 genes.

1. acetate kinase, EC 2.7.2.1, 2.7.2.15
   Acetate + ATP ⇌ Acetyl phosphate + ADP  (cytosol)
   Genes: ackA

2. phosphotransacetylase, EC 2.3.1.8
   Acetyl-CoA + Phosphate ⇌ Acetyl phosphate + CoA  (cytosol)
   Genes: Mfl043

3. L-lactate dehydrogenase, EC 1.1.1.27
   L-Lactate + NAD+ ⇌ H+ + NADH + Pyruvate  (cytosol)
   Genes: ldh

Genes: ackA, ldh, Mfl043